D2M02 (sirno/niche_expansion_data): Valine, leucine and isoleucine degradation
Organism: an organism or community that the file does not name
7 reactions and 2 genes.
The model file names no subsystems; reactions are grouped by the subsystem or pathway that their identifiers have in BiGG, VMH, KEGG or MetaCyc, so a group may be only a fragment of its pathway.

- H2O + 2-Methylprop-2-enoyl-CoA -> (S)-3-Hydroxyisobutyryl-CoA in the cytosol. 3-hydroxyacyl-CoA dehydratase (3-hydroxyisobutyryl-CoA) (mitochondria) (EC 4.2.1.17), no gene assigned.
- H2O + Trans-2-Methylbut-2-enoyl-CoA <-> (S)-3-Hydroxy-2-methylbutyryl-CoA in the cytosol. 2 Methylprop 2 enoyl CoA  2 Methylbut 2 enoyl CoA (EC 4.2.1.17), encoded by SEED_fig_6666666_304731_peg_1082.
- NAD+ + (S)-3-Hydroxy-2-methylbutyryl-CoA <-> H+ + NADH + 2-Methyl-3-acetoacetyl-CoA in the cytosol. 3 hydroxyacyl CoA dehydrogenase  2 Methylacetoacetyl CoA (EC 1.1.1.35), no gene assigned.
- CoA + 2-Methyl-3-acetoacetyl-CoA -> Acetyl-CoA + Propanoyl-CoA in the cytosol. 2-Methylacetyl-CoA thiolase (EC 2.3.1.9), no gene assigned.
- 4-Methyl-2-oxopentanoate + CoA + NAD+ -> CO2 + NADH + Isovaleryl-CoA in the cytosol. 2-oxoisovalerate dehydrogenase (acylating; 4-methyl-2-oxopentaoate) (EC 1.2.1.25), encoded by SEED_fig_6666666_304731_peg_1353.
- 3-Methyl-2-oxobutanoate + CoA + NAD+ -> CO2 + NADH + Isobutyryl-CoA in the cytosol. 2-oxoisovalerate dehydrogenase (acylating; 3-methyl-2-oxobutanoate) (EC 1.2.1.25), encoded by SEED_fig_6666666_304731_peg_1353.
- (S)-3-Methyl-2-oxopentanoate + CoA + NAD+ -> CO2 + NADH + 2-Methylbutanoyl-CoA in the cytosol. 2-oxoisovalerate dehydrogenase (acylating; 3-methyl-2-oxopentanoate) (EC 1.2.1.25), encoded by SEED_fig_6666666_304731_peg_1353.

Genes: SEED_fig_6666666_304731_peg_1082, SEED_fig_6666666_304731_peg_1353